Lysine biosynthesis in Gardnerella vaginalis HMP9231
Subsystem of 1009464.3 (emmamglass/PATHGENN), a genome-scale metabolic model of Gardnerella vaginalis HMP9231. It holds 6 reactions and 6 genes.
The model file names no subsystems; reactions are grouped by the subsystem or pathway that their identifiers have in BiGG, VMH, KEGG or MetaCyc, so a group may be only a fragment of its pathway.
The model names genes by KEGG entries, such as bad:BAD_1085. These are probably homologs, not this organism's own genes.

1. Udp-N-Acetylmuramoyl-L-Alanyl-D-Glutamate:(L)-Meso-2,6-Diaminoheptanedioate Gamma-Ligase (Adp-Forming) (rxn02011_c), EC 6.3.2.13
   meso-2,6-Diaminopimelate + ATP + UDP-N-acetylmuramoyl-L-alanyl-D-glutamate → UDP-N-acetylmuramoyl-L-alanyl-D-gamma-glutamyl-meso-2-6-diaminopimelate + ADP + Phosphate + H+  (cytosol)
   Genes: bad:BAD_1085 or smur:BWP33_05770 or sanw:G7063_06460

2. UDP-N-acetylmuramoyl-L-alanyl-D-glutamyl-meso-2,6-diaminopimeloyl-D-alanyl-D-alanine synthetase (rxn13914_c), EC 6.3.2.10, 6.3.2.15
   Ala-Ala + UDP-N-acetylmuramoyl-L-alanyl-D-gamma-glutamyl-meso-2-6-diaminopimelate + ATP ⇌ UDP-N-acetylmuramoyl-L-alanyl-D-glutamyl-6-carboxy-L-lysyl-D-alanyl- D-alanine + ADP + Phosphate + H+  (cytosol)
   Genes: gvh:HMPREF9231_1087 or slac:SKTS_14590

3. N-Succinyl-LL-2,6-diaminoheptanedioate amidohydrolase (rxn01973_c), EC 3.5.1.18
   N-Succinyl-L-2,6-diaminopimelate + H2O ⇌ Succinate + LL-2,6-Diaminopimelate  (cytosol)
   Genes: sgo:SGO_0459

4. (1R,2S)-1-Hydroxybutane-1,2,4-Tricarboxylate:Nad+ Oxidoreductase (Decarboxylating) (rxn01419_c), EC 1.1.1.286, 1.1.1.87
   Homoisocitrate + NAD → 2-Oxoadipate + NADH + CO2  (cytosol)

5. L-2-Aminoadipate:2-oxoglutarate aminotransferase (rxn01423_c), EC 2.6.1.39
   L-2-Aminoadipate + 2-Oxoglutarate ⇌ L-Glutamate + 2-Oxoadipate  (cytosol)

6. Homocitrate Synthase, Mitochondrial Isozyme (rxn30154_c), EC 2.3.3.14, 4.1.3.21
   H2O + Acetyl-CoA + 2-Oxoglutarate → CoA + H+ + Homocitrate  (cytosol)